Urea cycle in Enterococcus faecalis B1618
Subsystem of AGORA2 Enterococcus faecalis B1618, a genome-scale metabolic model of Enterococcus faecalis B1618, version 2.01. It holds 4 reactions and 1 gene.

1. L-Glutamate 5-Semialdehyde Dehydratase (Spontaneous) (G5SADs)
   L-Glutamate 5-semialdehyde -> 1-Pyrroline-5-carboxylate + H2O + H+  (cytosol)

2. ornithine carbamoyltransferase (OCBT), EC 2.1.3.3
   Carbamoyl phosphate + Ornithine <-> L-citrulline + H+ + phosphate  (cytosol)
   Genes: 1157346.3.143_21.peg

3. Ornithine Decarboxylase (ORNDC), EC 4.1.1.17
   H+ + Ornithine -> CO2 + Putrescine  (cytosol)

4. Spermidine Synthase (SPMS), EC 2.5.1.16
   S-Adenosylmethioninamine + Putrescine -> 5-Methylthioadenosine + H+ + Spermidine  (cytosol)